Alanine and aspartate metabolism in Escherichia coli MS 116 1
Subsystem of AGORA2 Escherichia coli MS 116 1, a genome-scale metabolic model of Escherichia coli MS 116 1, version 2.01. It holds 12 reactions and 17 genes.

1. Alanine Racemase (ALAR), EC 5.1.1.1
   L-alanine ⇌ D-alanine  (cytosol)
   Genes: 749538.3.246.peg or 749538.3.4704.peg
   Rhea 20252; KEGG R00401; MetaNetX MNXR95693

2. D-alanine--D-alanine ligase (EC 6.3.2.4) (ALAALA)
   2 D-alanine + ATP → ADP + D-Alanyl-D-alanine + H+ + phosphate  (cytosol)
   MetaNetX MNXR614

3. D-Amino acid dehydrogenase (DAAD), EC 1.4.99.1
   D-alanine + FAD + H2O → FADH2 + Ammonium + Pyruvate  (cytosol)
   Genes: HMPREF9541_RS01350 or WP_001266908.1
   MetaNetX MNXR82105

4. N-Acetyl-L-Aspartate Amidohydrolase (NACASPAH), EC 3.5.1.15
   N-acetyl-L-aspartate(2-) + H2O → Acetate + L-aspartate  (cytosol)
   Genes: HMPREF9541_RS02490
   MetaNetX MNXR101806

5. Argininosuccinate Synthase (ARGSS), EC 6.3.4.5
   L-aspartate + ATP + L-citrulline → AMP + N(omega)-(L-Arginino)succinate + H+ + Diphosphate  (cytosol)
   Genes: 749538.3.2206_23.peg
   Rhea 10935; KEGG R01954; MetaNetX MNXR95949

6. Argininosuccinate Lyase (ARGSL), EC 4.3.2.1
   N(omega)-(L-Arginino)succinate ⇌ L-arginine + Fumarate  (cytosol)
   Genes: 749538.3.1693_26.peg or 749538.3.2746_25.peg
   Rhea 24023; KEGG R01086; MetaNetX MNXR95948

7. Asparagine Synthase (Glutamine-Hydrolysing) (ASNS1), EC 6.3.5.4
   L-aspartate + ATP + L-glutamine + H2O → AMP + L-asparagine + L-glutamate + H+ + Diphosphate  (cytosol)
   Genes: 749538.3.4281_11.peg
   Rhea 12231; KEGG R00578; MetaNetX MNXR96059

8. L Aspartate ammonia ligase ADP forming (ASPNH4L)
   L-aspartate + ATP + Ammonium ⇌ ADP + L-asparagine + H+ + phosphate  (cytosol)
   Genes: HMPREF9541_RS04805
   MetaNetX MNXR93660

9. L-Asparagine Amidohydrolase / Cyanoamino Acid Metabolism / Nitrogen Metabolism Ec:3.5.1.1 Ec:3.5.1.38 (r0127)
   L-asparagine + H2O → L-aspartate + Ammonium  (cytosol)
   Genes: 749538.3.1218_15.peg or 749538.3.4375_16.peg
   MetaNetX MNXR81754

10. asparagine synthetase (ASNS2), EC 6.3.1.1
   L-aspartate + ATP + Ammonium → AMP + L-asparagine + H+ + Diphosphate  (cytosol)
   Genes: 749538.3.3785.peg
   MetaNetX MNXR81756

11. L-aspartase (ASPT), EC 4.3.1.1
   L-aspartate → Fumarate + Ammonium  (cytosol)
   Genes: WP_000069437.1 or HMPREF9541_RS11420
   Rhea 16604; KEGG R00490; MetaNetX MNXR96099

12. Aspartate Transaminase (ASPTA), EC 2.6.1.1
   2-Oxoglutarate + L-aspartate ⇌ L-glutamate + Oxaloacetate  (cytosol)
   Genes: 749538.3.1043.peg or 749538.3.2848.peg
   Rhea 21827; KEGG R00355; MetaNetX MNXR96079

Genes: 749538.3.246.peg, 749538.3.4704.peg, 749538.3.1693_26.peg, 749538.3.2746_25.peg, 749538.3.2206_23.peg, 749538.3.4281_11.peg, 749538.3.3785.peg, HMPREF9541_RS04805, WP_000069437.1, HMPREF9541_RS11420, 749538.3.1043.peg, 749538.3.2848.peg, HMPREF9541_RS01350, WP_001266908.1, HMPREF9541_RS02490, 749538.3.1218_15.peg, 749538.3.4375_16.peg